One subsystem of AGORA2 Streptococcus mutans TCI 78, a genome-scale metabolic model of Streptococcus mutans TCI 78, version 2.01: 11 reactions and 12 genes.

1. acyl-carrier protein synthase, EC 2.7.8.7
   apoprotein + CoA → acyl carrier protein + H+ + adenosine 3,5-bismonophosphate(4-)  (cytosol)
   Genes: K5C_RS0108215

2. Pantothenate Kinase, EC 2.7.1.33
   ATP + (R)-Pantothenate → D-4-Phosphopantothenate + ADP + H+  (cytosol)
   Genes: K5C_RS0105115 or K5C_RS0105115

3. Phosphopantothenate-Cysteine Ligase, EC 6.3.2.-, 6.3.2.5
   D-4-Phosphopantothenate + ATP + L-cysteine → N-((R)-4-Phosphopantothenoyl)-L-cysteine + AMP + H+ + Diphosphate  (cytosol)
   Genes: K5C_RS0104875

4. Phosphopantothenoylcysteine Decarboxylase, EC 4.1.1.36
   N-((R)-4-Phosphopantothenoyl)-L-cysteine + H+ → CO2 + Pantetheine 4-phosphate  (cytosol)
   Genes: (K5C_RS0104880 or WP_002264265.1) and K5C_RS0104875

5. Phosphopantetheine Adenylyltransferase (Ec 2.7.7.3)
   ATP + H+ + Pantetheine 4-phosphate → Dephospho-CoA + Diphosphate  (cytosol)
   Genes: K5C_RS0102335

6. Dephospho Coenzyme A Kinase, EC 2.7.1.24
   ATP + Dephospho-CoA → ADP + CoA + H+  (cytosol)
   Genes: WP_019315432.1 or K5C_RS0107235

7. ATP:Pantothenate 4-Phosphotransferase, EC 2.7.1.33
   ATP + pantetheine ⇌ ADP + H+ + Pantetheine 4-phosphate  (cytosol)
   Genes: K5C_RS0105115

8. (R)-4-Phosphopantothenate:L-Cysteine Ligase Ec:6.3.2.5
   D-4-Phosphopantothenate + CTP + L-cysteine → N-((R)-4-Phosphopantothenoyl)-L-cysteine + CMP + H+ + Diphosphate  (cytosol)
   Genes: K5C_RS0104875

9. 2 dehydropantoate formaldehyde lyase 3 methyl 2 oxobutanoate forming
   2-Dehydropantoate ⇌ 3-methyl-2-oxobutanoate + formaldehyde  (cytosol)
   Genes: K5C_RS0100205

10. 3-methyl-2-oxobutanoate hydroxymethyltransferase, EC 2.1.2.11
   3-methyl-2-oxobutanoate + H2O + 5,10-Methylenetetrahydrofolate → 2-Dehydropantoate + 5,6,7,8-Tetrahydrofolate  (cytosol)
   Genes: K5C_RS0100205

11. 2 dehydropantoate 2 reductase, EC 1.1.1.169
   2-Dehydropantoate + H+ + NADPH ⇌ NADP+ + (R)-Pantoate  (cytosol)
   Genes: (K5C_RS0101000 or ilvC) or WP_019322801.1 or WP_019322801.1

Subsystem: CoA synthesis